Bacteroides sp. 2_1_33B (cgj-tang/MAMBO_MCMC_run): Membrane Lipid Metabolism
Organism: Bacteroides sp.
4 reactions and 7 genes.
The model file names no subsystems; reactions are grouped by the subsystem or pathway that their identifiers have in BiGG, VMH, KEGG or MetaCyc, so a group may be only a fragment of its pathway.

reaction | equation | compartment | EC | gene rule | PMID
ACCOAC: acetyl-CoA carboxylase | Acetyl-CoA + ATP + Bicarbonate → ADP + proton + Malonyl-CoA + hydrogenphosphate | cytosol | 6.4.1.2 | 0000000.0.peg.2326 or 0000000.0.peg.3856 | -
MCOATA: Malonyl-CoA-ACP transacylase | acyl carrier protein + Malonyl-CoA ⇌ Coenzyme A + Malonyl-[acyl-carrier protein] | cytosol | 2.3.1.85 | 0000000.0.peg.3505 | -
KAS14: beta-ketoacyl-ACP synthase | Acetyl-ACP + proton + Malonyl-[acyl-carrier protein] → acyl carrier protein + Acetoacetyl-ACP + carbon dioxide | cytosol | 2.3.1.41 | (0000000.0.peg.1203 and 0000000.0.peg.3695) or (0000000.0.peg.2380 and 0000000.0.peg.3695) or (0000000.0.peg.3020 and 0000000.0.peg.3695) | -
ACOATA: Acetyl-CoA ACP transacylase | acyl carrier protein + Acetyl-CoA ⇌ Acetyl-ACP + Coenzyme A | cytosol | 2.3.1.38 | (0000000.0.peg.1203 and 0000000.0.peg.3695) or (0000000.0.peg.2380 and 0000000.0.peg.3695) or (0000000.0.peg.3020 and 0000000.0.peg.3695) | -